AGORA2 Escherichia coli MS 200 1: Others
Organism: Escherichia coli MS 200 1
6 reactions and 8 genes.

- L-Carnitinyl-CoA <=> crotonobetainyl-CoA + Water in the cytosol. Carnityl-CoA dehydratse (EC 4.2.1.149), encoded by HMPREF9553_RS11990 or WP_000004399.1.
- 2,3-Dihydroxybenzoate + ATP + proton => (2,3-Dihydroxybenzoyl)adenylate + Diphosphate in the cytosol. 2,3-dihydroxybenzoate adenylate synthase (EC 2.7.7.58), encoded by HMPREF9553_RS01805.
- L-Arginyl-Protein + Water + proton <=> Ammonium + Protein L-citrulline in the cytosol. Protein arginine iminohydrolase, encoded by HMPREF9553_RS01510.
- Nicotinamide adenine dinucleotide phosphate + Protein dithiol <=> proton + Nicotinamide adenine dinucleotide phosphate - reduced + Protein disulfide in the cytosol. NADPH protein-disulfide oxidoreductase, encoded by HMPREF9553_RS20795.
- ATP + Dephospho-CoA + proton <=> Adenine + 2-(5-triphosphoribosyl)-3-dephospho-CoA in the cytosol. triphosphoribosyl-dephospho-CoA synthase, encoded by WP_001295473.1 or HMPREF9553_RS00265.
- Water + Peptide-L-methionine + Oxidized thioredoxin <=> Peptide-L-methionine (R)-S-oxide + Reduced thioredoxin in the cytosol. Peptide-methionine thioredoxin-disulfide S-oxidoreductase, encoded by HMPREF9553_RS20415.